Nicotinate and nicotinamide metabolism in Cupriavidus necator (strain ATCC 43291 / DSM 13513 / N-1)
Subsystem of Path2Models BMID000000140972, a genome-scale metabolic model of Cupriavidus necator (strain ATCC 43291 / DSM 13513 / N-1). It holds 31 reactions and 71 genes.
The model assigns no subsystems; reactions are grouped by the KEGG pathway of their KEGG reaction, so a group may be only a fragment of its pathway. Arrows are two-way because the pipeline did not curate directions.

1. Maleate cis-trans-isomerase, EC 5.2.1.1
   fumarate(2-) <-> maleate(2-)  (intracellular)
   Genes: CNE_RS00330 or CNE_RS04240 or CNE_RS08535 or CNE_RS21815 or CNE_RS28240 or MetaCyc_GH0Z_66_MONOMER or MetaCyc_GH0Z_873_MONOMER or MetaCyc_GH0Z_4453_MONOMER
   KEGG R01087

2. maleamate amidohydrolase, EC 3.5.1.107
   H2O + maleamate <-> maleate(2-) + NH4(+)  (intracellular)
   Genes: MetaCyc_GH0Z_4456_MONOMER
   KEGG R03540

3. Nicotinamide amidohydrolase, EC 3.5.1.19
   H2O + nicotinamide <-> NH4(+) + nicotinate  (intracellular)
   Genes: pncA or MetaCyc_GH0Z_7483_MONOMER or MetaCyc_GH0Z_6077_MONOMER or MetaCyc_GH0Z_410_MONOMER or MetaCyc_GH0Z_2118_MONOMER or MetaCyc_GH0Z_1559_MONOMER
   KEGG R01268

4. Nicotinate D-ribonucleotide:diphosphate phosphoribosyltransferase, EC 2.4.2.11
   H(+) + nicotinate + 5-phosphoribosyl diphosphate <-> diphosphate(3-) + nicotinate beta-D-ribonucleotide  (intracellular)
   Genes: pncB or MetaCyc_GH0Z_2472_MONOMER
   KEGG R01724

5. Nicotinate-nucleotide:pyrophosphate phosphoribosyltransferase (carboxylating), EC 2.4.2.19
   2 H(+) + 5-phosphoribosyl diphosphate + quinolinate(2-) <-> diphosphate(3-) + CO(2) + nicotinate beta-D-ribonucleotide  (intracellular)
   Genes: nadC or nadC or nadC or MetaCyc_GH0Z_2993_MONOMER or MetaCyc_GH0Z_4204_MONOMER or MetaCyc_GH0Z_5808_MONOMER
   KEGG R03348

6. 6-hydroxynicotinate,NADH:oxygen oxidoreductase (3-hydroxylating, decarboxylating), EC 1.14.13.114
   2 H(+) + NADH(2-) + dioxygen + 6-hydroxynicotinate <-> CO(2) + H2O + NAD(+) + pyridine-2,5-diol  (intracellular)
   Genes: CNE_RS04235 or MetaCyc_GH0Z_872_MONOMER
   KEGG R08764

7. 6-hydroxy-3-succinoylpyridine hydrolase, EC 1.14.13.163, 3.7.1.-
   2 H(+) + 2 NADH(2-) + dioxygen + 4-(6-hydroxypyridin-3-yl)-4-oxobutanoate <-> 4-oxobutanoate + H2O + 2 NAD(+) + pyridine-2,5-diol  (intracellular)
   Genes: MetaCyc_GH0Z_7851_MONOMER
   KEGG R09472

8. 2,5-dihydroxypyridine:oxygen 5,6-oxidoreductase, EC 1.13.11.9
   H(+) + N-formylmaleamate <-> dioxygen + pyridine-2,5-diol  (intracellular)
   Genes: MetaCyc_GH0Z_4455_MONOMER
   KEGG R09125

9. L-aspartate:oxygen oxidoreductase, EC 1.4.3.16
   H(+) + hydrogen peroxide + Iminoaspartate <-> dioxygen + L-aspartate(1-)  (intracellular)
   Genes: nadB or CNE_RS21420 or MetaCyc_GH0Z_2992_MONOMER or MetaCyc_GH0Z_5132_MONOMER
   KEGG R00481

10. L-aspartate:NAD+ oxidoreductase (deaminating), EC 1.4.1.21
   H(+) + H(+) + NADH(2-) + Iminoaspartate <-> L-aspartate(1-) + NAD(+)  (intracellular)
   Genes: CNE_RS21420 or nadB
   KEGG R07410

11. L-aspartate:NADP+ oxidoreductase (deaminating), EC 1.4.1.21
   H(+) + H(+) + Iminoaspartate + NADPH <-> L-aspartate(1-) + NADP(+)  (intracellular)
   Genes: CNE_RS21420 or nadB
   KEGG R07407

12. ATP:NAD+ 2'-phosphotransferase, EC 2.7.1.23
   H(+) + NADP(+) + ADP <-> ATP + NAD(+)  (intracellular)
   Genes: CNE_RS05225 or CNE_RS06080 or CNE_RS06085 or CNE_RS06090 or CNE_RS15055 or CNE_RS15065 or CNE_RS15070 or pntB or CNE_RS26310 or CNE_RS38235 or MetaCyc_GH0Z_1074_MONOMER or MetaCyc_GH0Z_3828_MONOMER
   KEGG R00104

13. Deamido-NAD+:L-glutamine amido-ligase (AMP-forming), EC 6.3.1.5, 6.3.5.1
   H2O + ATP + deamido-NAD(2-) + L-glutamine zwitterion <-> H(+) + diphosphate(3-) + AMP + NAD(+) + L-glutamate  (intracellular)
   Genes: CNE_RS03680 or MetaCyc_GH0Z_755_MONOMER
   KEGG R00257

14. ATP:nicotinamide-nucleotide adenylyltransferase, EC 2.7.7.1, 2.7.7.18
   H(+) + ATP + beta-nicotinamide D-ribonucleotide <-> diphosphate(3-) + NAD(+)  (intracellular)
   Genes: CNE_RS04185
   KEGG R00137

15. NADPH:NAD+ oxidoreductase, EC 1.6.1.1, 1.6.1.2
   NADPH + NAD(+) <-> NADH(2-) + NADP(+)  (intracellular)
   Genes: CNE_RS06080 or CNE_RS06085 or CNE_RS06090 or CNE_RS15055 or CNE_RS15065 or CNE_RS15070 or pntB or CNE_RS26310 or CNE_RS38235 or CNE_RS05225 or MetaCyc_GH0Z_1249_MONOMER or MetaCyc_GH0Z_1250_MONOMER or MetaCyc_GH0Z_1251_MONOMER or MetaCyc_GH0Z_3085_MONOMER or MetaCyc_GH0Z_3087_MONOMER or MetaCyc_GH0Z_3088_MONOMER or MetaCyc_GH0Z_7896_MONOMER or MetaCyc_GH0Z_7897_MONOMER or MetaCyc_GH0Z_7898_MONOMER or MetaCyc_GH0Z_5376_MONOMER or MetaCyc_GH0Z_5377_MONOMER
   KEGG R00112

16. (S)-2-hydroxymethylglutarate:NAD+ oxidoreductase, EC 1.1.1.291
   H(+) + NADH(2-) + 2-formylglutarate(2-) <-> 2-hydroxymethylglutarate + NAD(+)  (intracellular)
   Genes: MetaCyc_GH0Z_7198_MONOMER or MetaCyc_GH0Z_7585_MONOMER
   KEGG R07985

17. deamido-NAD+:ammonia ligase (AMP-forming), EC 6.3.1.5, 6.3.5.1
   H(+) + diphosphate(3-) + AMP + NAD(+) <-> NH4(+) + ATP + deamido-NAD(2-)  (intracellular)
   Genes: CNE_RS03680 or MetaCyc_GH0Z_755_MONOMER
   KEGG R00189

18. ATP:nicotinamide-nucleotide adenylyltransferase, EC 2.7.7.1, 2.7.7.18
   H(+) + nicotinate beta-D-ribonucleotide + ATP <-> diphosphate(3-) + deamido-NAD(2-)  (intracellular)
   Genes: CNE_RS04185 or MetaCyc_GH0Z_861_MONOMER
   KEGG R03005

19. Nicotinamide-D-ribonucleotide amidohydrolase, EC 3.5.1.42
   H2O + beta-nicotinamide D-ribonucleotide <-> NH4(+) + nicotinate beta-D-ribonucleotide  (intracellular)
   KEGG R02322

20. Nicotinate D-ribonucleotide phosphohydrolase, EC 3.1.3.5
   nicotinate beta-D-ribonucleotide + H2O <-> beta-D-ribosylnicotinate + phosphate  (intracellular)
   Genes: surE or surE
   KEGG R03346

21. NADP+ 2'-phosphohydrolase, EC 3.1.3.-
   H2O + NADP(+) <-> NAD(+) + phosphate  (intracellular)
   KEGG R00118

22. NAD nucleosidase, mitochondrial, EC 3.2.2.5, 3.2.2.6, 3.5.1.-
   H2O + NAD(+) <-> H(+) + nicotinamide + ADP-D-ribose  (intracellular)
   KEGG R00102

23. Nicotinamide D-ribonucleotide phosphoribohydrolase, EC 3.2.2.14
   H2O + beta-nicotinamide D-ribonucleotide <-> H(+) + nicotinamide + D-ribose 5-phosphate  (intracellular)
   KEGG R01270

24. NAD+ phosphohydrolase, EC 3.6.1.22, 3.6.1.9, 6.5.1.2
   H2O + NAD(+) <-> 2 H(+) + AMP + beta-nicotinamide D-ribonucleotide  (intracellular)
   Genes: MetaCyc_GH0Z_2651_MONOMER
   KEGG R00103

25. Nicotinamide ribonucleotide phosphohydrolase, EC 3.1.3.5
   H2O + beta-nicotinamide D-ribonucleotide <-> beta-nicotinamide D-riboside + phosphate  (intracellular)
   Genes: surE or surE or MetaCyc_GH0Z_3513_MONOMER or MetaCyc_GH0Z_2286_MONOMER
   KEGG R02323

26. (R)-6-hydroxynicotine:oxygen oxidoreductase, EC 1.5.3.6
   H2O + (R)-6-hydroxynicotinium + dioxygen <-> 6-hydroxypseudooxynicotine + hydrogen peroxide  (intracellular)
   Genes: MetaCyc_GH0Z_5293_MONOMER
   KEGG R07170

27. nicotinate:cytochrome 6-oxidoreductase (hydroxylating), EC 1.17.2.1
   H2O + nicotinate + ferricytochrome <-> 2 H(+) + ferrocytochrome + 6-hydroxynicotinate  (intracellular)
   KEGG R09473

28. glycerone phosphate:iminosuccinate alkyltransferase (cyclizing), EC 2.5.1.72
   Iminoaspartate + glycerone phosphate <-> 2 H2O + quinolinate(2-) + phosphate  (intracellular)
   Genes: nadA or MetaCyc_GH0Z_2994_MONOMER
   KEGG R04292

29. N-formylmaleamic acid amidohydrolase, EC 3.5.1.106
   H2O + N-formylmaleamate <-> H(+) + formate + maleamate  (intracellular)
   Genes: CNE_RS04245 or CNE_RS21820 or MetaCyc_GH0Z_874_MONOMER
   KEGG R09126

30. Methylitaconate delta2-delta3-isomerase, EC 5.3.3.6
   dimethylmaleate(2-) <-> 2-methylene-3-methylsuccinate(2-)  (intracellular)
   Genes: MetaCyc_GH0Z_1887_MONOMER or MetaCyc_GH0Z_7698_MONOMER
   KEGG R03070

31. 2,3-Dimethylmalate pyruvate-lyase, EC 4.1.3.32
   pyruvate + propionate <-> (2R,3S)-2,3-dimethylmalate  (intracellular)
   Genes: MetaCyc_GH0Z_4379_MONOMER
   KEGG R01355

Genes: CNE_RS00330, CNE_RS04240, CNE_RS08535, CNE_RS21815, CNE_RS28240, MetaCyc_GH0Z_66_MONOMER, MetaCyc_GH0Z_873_MONOMER, MetaCyc_GH0Z_4453_MONOMER, CNE_RS21420, nadB, MetaCyc_GH0Z_2992_MONOMER, MetaCyc_GH0Z_5132_MONOMER, nadA, MetaCyc_GH0Z_2994_MONOMER, nadC, MetaCyc_GH0Z_2993_MONOMER, MetaCyc_GH0Z_4204_MONOMER, MetaCyc_GH0Z_5808_MONOMER, CNE_RS04235, MetaCyc_GH0Z_872_MONOMER, surE, CNE_RS04185, MetaCyc_GH0Z_861_MONOMER, CNE_RS03680, MetaCyc_GH0Z_755_MONOMER, pncB, MetaCyc_GH0Z_2472_MONOMER, pncA, MetaCyc_GH0Z_7483_MONOMER, MetaCyc_GH0Z_6077_MONOMER, MetaCyc_GH0Z_410_MONOMER, MetaCyc_GH0Z_2118_MONOMER, MetaCyc_GH0Z_1559_MONOMER, MetaCyc_GH0Z_3513_MONOMER, MetaCyc_GH0Z_2286_MONOMER, CNE_RS05225, CNE_RS06080, CNE_RS06085, CNE_RS06090, CNE_RS15055, CNE_RS15065, CNE_RS15070, pntB, CNE_RS26310, CNE_RS38235, MetaCyc_GH0Z_1074_MONOMER, MetaCyc_GH0Z_3828_MONOMER, MetaCyc_GH0Z_1249_MONOMER, MetaCyc_GH0Z_1250_MONOMER, MetaCyc_GH0Z_1251_MONOMER, MetaCyc_GH0Z_3085_MONOMER, MetaCyc_GH0Z_3087_MONOMER, MetaCyc_GH0Z_3088_MONOMER, MetaCyc_GH0Z_7896_MONOMER, MetaCyc_GH0Z_7897_MONOMER, MetaCyc_GH0Z_7898_MONOMER, MetaCyc_GH0Z_5376_MONOMER, MetaCyc_GH0Z_5377_MONOMER, CNE_RS04245, CNE_RS21820, MetaCyc_GH0Z_874_MONOMER, MetaCyc_GH0Z_1887_MONOMER, MetaCyc_GH0Z_7698_MONOMER, MetaCyc_GH0Z_7851_MONOMER, MetaCyc_GH0Z_4379_MONOMER, MetaCyc_GH0Z_2651_MONOMER, MetaCyc_GH0Z_5293_MONOMER, MetaCyc_GH0Z_4456_MONOMER, MetaCyc_GH0Z_4455_MONOMER, MetaCyc_GH0Z_7198_MONOMER, MetaCyc_GH0Z_7585_MONOMER